Gut microbiome atlas model msp_0212: Biotin metabolism
Organism: Dialister invisus (metagenomic species pangenome msp_0212)
6 reactions.
The model file names no subsystems; reactions are grouped by the subsystem or pathway that their identifiers have in BiGG, VMH, KEGG or MetaCyc, so a group may be only a fragment of its pathway.

- PPi + Biotinyl-5-AMP → ATP + H+ + BIOT in the cytosol. Biotin:CoA ligase (AMP-forming) (EC 6.2.1.11, 6.3.4.9, 6.3.4.10, 6.3.4.11, 6.3.4.15), no gene assigned.
- ATP + CO2 + 7-8-Diaminononanoate → ADP + Phosphate + 3 H+ + Dethiobiotin in the cytosol. 7,8-Diaminononanoate:carbon-dioxide cyclo-ligase (EC 6.3.3.3), no gene assigned.
- ATP + CoA + H+ + Pimelate → PPi + AMP + Pimeloyl-CoA in the cytosol. 6-Carboxyhyxanoate:CoA ligase (AMP-forming) (EC 6.2.1.14), no gene assigned.
- L-Alanine + H+ + Pimeloyl-CoA → CoA + CO2 + 8-Amino-7-oxononanoate in the cytosol. 6-Carboxyhexanoyl-CoA:L-alanine C-carboxyhexanoyltransferase (EC 2.3.1.47), no gene assigned.
- 7-8-Diaminononanoate + S-Adenosyl-4-methylthio-2-oxobutanoate → S-Adenosyl-L-methionine + 8-Amino-7-oxononanoate in the cytosol. S-Adenosyl-L-methionine:8-amino-7-oxononanoate aminotransferase (EC 2.6.1.62), no gene assigned.
- Biotinyl-5-AMP + Apo-[carboxylase] → AMP + Holo-[carboxylase] in the cytosol. Biotinyl-5'-AMP:apo-[carboxylase] ligase (AMP-forming) (EC 6.3.4.9, 6.3.4.10, 6.3.4.11, 6.3.4.15), no gene assigned.